One subsystem of Salmonella_KBase_DEMETER (hzauzqy/Exogenous-Nutrients), a genome-scale metabolic model of an organism or community that the file does not name: 15 reactions and 13 genes.

1. adenylsuccinate lyase, EC 4.3.2.2
   N6-(1,2-Dicarboxyethyl)-AMP ⇌ AMP + Fumarate  (cytosol)
   Genes: Salmonella_bongori_N268_08.fna_assembly.RAST.CDS.1192 or Salmonella_bongori_N268_08.fna_assembly.RAST.CDS.1192

2. adenylosuccinate lyase, EC 4.3.2.2
   (S)-2-[5-Amino-1-(5-phospho-D-ribosyl)imidazole-4-carboxamido]succinate ⇌ 5-Amino-1-(5-Phospho-D-ribosyl)imidazole-4-carboxamide + Fumarate  (cytosol)
   Genes: Salmonella_bongori_N268_08.fna_assembly.RAST.CDS.1192

3. Phosphoribosylaminoimidazolecarboxamide Formyltransferase, EC 2.1.2.3
   10-Formyltetrahydrofolate + 5-Amino-1-(5-Phospho-D-ribosyl)imidazole-4-carboxamide ⇌ 5-Formamido-1-(5-phospho-D-ribosyl)imidazole-4-carboxamide + 5,6,7,8-Tetrahydrofolate  (cytosol)
   Genes: Salmonella_bongori_N268_08.fna_assembly.RAST.CDS.4227

4. IMP Cyclohydrolase, EC 2.1.2.3, 3.5.4.10
   H2O + IMP ⇌ 5-Formamido-1-(5-phospho-D-ribosyl)imidazole-4-carboxamide  (cytosol)
   Genes: Salmonella_bongori_N268_08.fna_assembly.RAST.CDS.4227

5. 1-(5-Phosphoribosyl)-5-amino-4-imidazolecarboxamide:pyrophosphate phosphoribosyltransferase
   5-Amino-4-imidazolecarboxyamide + 5-Phospho-alpha-D-ribose 1-diphosphate → 5-Amino-1-(5-Phospho-D-ribosyl)imidazole-4-carboxamide + H+ + Diphosphate  (cytosol)
   Genes: Salmonella_bongori_N268_08.fna_assembly.RAST.CDS.438

6. phosphoribosylaminoimidazole carboxylase (mutase rxn), EC 5.4.99.18
   5-amino-1-(5-phospho-D-ribosyl)imidazole-4-carboxylate ⇌ 5-phosphoribosyl-5-carboxyaminoimidazole  (cytosol)
   Genes: Salmonella_bongori_N268_08.fna_assembly.RAST.CDS.527

7. Glutamine Phosphoribosyldiphosphate Amidotransferase, EC 2.4.2.14
   L-glutamine + H2O + 5-Phospho-alpha-D-ribose 1-diphosphate → L-glutamate + Diphosphate + 5-Phospho-beta-D-ribosylamine  (cytosol)
   Genes: Salmonella_bongori_N268_08.fna_assembly.RAST.CDS.2508

8. phosphoribosylglycinamide synthetase
   ATP + Glycine + 5-Phospho-beta-D-ribosylamine → ADP + N1-(5-Phospho-D-ribosyl)glycinamide + H+ + phosphate  (cytosol)
   Genes: Salmonella_bongori_N268_08.fna_assembly.RAST.CDS.4226

9. phosphoribosylglycinamide formyltransferase, irreversible
   10-Formyltetrahydrofolate + N1-(5-Phospho-D-ribosyl)glycinamide → N2-Formyl-N1-(5-phospho-D-ribosyl)glycinamide + H+ + 5,6,7,8-Tetrahydrofolate  (cytosol)
   Genes: Salmonella_bongori_N268_08.fna_assembly.RAST.CDS.2658

10. Phosphoribosylformylglycinamidine Synthase, EC 6.3.5.3
   ATP + N2-Formyl-N1-(5-phospho-D-ribosyl)glycinamide + L-glutamine + H2O → ADP + 2-(Formamido)-N1-(5-phospho-D-ribosyl)acetamidine + L-glutamate + H+ + phosphate  (cytosol)
   Genes: Salmonella_bongori_N268_08.fna_assembly.RAST.CDS.2720 and Salmonella_bongori_N268_08.fna_assembly.RAST.CDS.2720

11. phosphoribosylaminoimidazole synthase, EC 6.3.3.1
   ATP + 2-(Formamido)-N1-(5-phospho-D-ribosyl)acetamidine → ADP + 5-amino-1-(5-phospho-D-ribosyl)imidazole + 2 H+ + phosphate  (cytosol)
   Genes: Salmonella_bongori_N268_08.fna_assembly.RAST.CDS.2657

12. phosphoribosylaminoimidazole carboxylase, EC 6.3.4.18
   5-amino-1-(5-phospho-D-ribosyl)imidazole + ATP + Bicarbonate → 5-phosphoribosyl-5-carboxyaminoimidazole + ADP + H+ + phosphate  (cytosol)
   Genes: Salmonella_bongori_N268_08.fna_assembly.RAST.CDS.526

13. GAR transformylase-T, EC 2.1.2, 2.1.2.-
   ATP + Formate + N1-(5-Phospho-D-ribosyl)glycinamide → ADP + N2-Formyl-N1-(5-phospho-D-ribosyl)glycinamide + H+ + phosphate  (cytosol)
   Genes: Salmonella_bongori_N268_08.fna_assembly.RAST.CDS.1993

14. Insosine Kinase, EC 2.7.1.73
   ATP + Inosine → ADP + H+ + IMP  (cytosol)
   Genes: Salmonella_bongori_N268_08.fna_assembly.RAST.CDS.447

15. phosphoribosylaminoimidazolesuccinocarboxamide synthase, EC 6.3.2.6
   5-amino-1-(5-phospho-D-ribosyl)imidazole-4-carboxylate + L-aspartate + ATP → (S)-2-[5-Amino-1-(5-phospho-D-ribosyl)imidazole-4-carboxamido]succinate + ADP + H+ + phosphate  (cytosol)
   Genes: Salmonella_bongori_N268_08.fna_assembly.RAST.CDS.2643

Genes: Salmonella_bongori_N268_08.fna_assembly.RAST.CDS.1192, Salmonella_bongori_N268_08.fna_assembly.RAST.CDS.438, Salmonella_bongori_N268_08.fna_assembly.RAST.CDS.4227, Salmonella_bongori_N268_08.fna_assembly.RAST.CDS.526, Salmonella_bongori_N268_08.fna_assembly.RAST.CDS.527, Salmonella_bongori_N268_08.fna_assembly.RAST.CDS.2658, Salmonella_bongori_N268_08.fna_assembly.RAST.CDS.1993, Salmonella_bongori_N268_08.fna_assembly.RAST.CDS.2508, Salmonella_bongori_N268_08.fna_assembly.RAST.CDS.447, Salmonella_bongori_N268_08.fna_assembly.RAST.CDS.4226, Salmonella_bongori_N268_08.fna_assembly.RAST.CDS.2657, Salmonella_bongori_N268_08.fna_assembly.RAST.CDS.2643, Salmonella_bongori_N268_08.fna_assembly.RAST.CDS.2720

Subsystem: Purine synthesis